Path2Models BMID000000142586: Zeatin biosynthesis
Organism: Brucella melitensis (strain M28)
1 reaction and 1 gene.
The model assigns no subsystems; reactions are grouped by the KEGG pathway of their KEGG reaction, so a group may be only a fragment of its pathway. Arrows are two-way because the pipeline did not curate directions.

- Dimethylallyl diphosphate + polynucleotide ⇌ diphosphate(3-) + tRNA containing 6-isopentenyladenosine in the intracellular. delta2-isopentenyl-diphosphate:tRNA isopentenyltransferase (EC 2.5.1.75, 2.5.1.8), encoded by BM28_A1402.